# Cardiolipin Biosynthesis CL(11:0/13:0/i-19:0/a-21:0) (SMP0258296)

Organism: Mus musculus
Category: Metabolite Pathway / Metabolic

## Summary
Cardiolipin (CL) is an important component of the inner mitochondrial membrane where it constitutes about 20% of the total lipid composition. It is essential for the optimal function of numerous enzymes that are involved in mitochondrial energy metabolism (Wikipedia). Cardiolipin biosynthesis occurs mainly in the mitochondria, but there also exists an alternative synthesis route for CDP-diacylglycerol that takes place in the endoplasmic reticulum. This second route may supplement this pathway. All membrane-localized enzymes are coloured dark green in the image. First, dihydroxyacetone phosphate (or glycerone phosphate) from glycolysis is used by the cytosolic enzyme glycerol-3-phosphate dehydrogenase [NAD(+)] to synthesize sn-glycerol 3-phosphate. Second, the mitochondrial outer membrane enzyme glycerol-3-phosphate acyltransferase esterifies an acyl-group to the sn-1 position of sn-glycerol 3-phosphate to form 1-acyl-sn-glycerol 3-phosphate (lysophosphatidic acid or LPA). Third, the enzyme 1-acyl-sn-glycerol-3-phosphate acyltransferase converts LPA into phosphatidic acid (PA or 1,2-diacyl-sn-glycerol 3-phosphate) by esterifying an acyl-group to the sn-2 position of the glycerol backbone. PA is then transferred to the inner mitochondrial membrane to continue cardiolipin synthesis. Fourth, magnesium-dependent phosphatidate cytidylyltransferase catalyzes the conversion of PA into CDP-diacylglycerol. Fifth, CDP-diacylglycerol--glycerol-3-phosphate 3-phosphatidyltransferase synthesizes phosphatidylglycerophosphate (PGP). Sixth, phosphatidylglycerophosphatase and protein-tyrosine phosphatase dephosphorylates PGP to form phosphatidylglycerol (PG). Last, cardiolipin synthase catalyzes the synthesis of cardiolipin by transferring a phosphatidyl group from a second CDP-diacylglycerol to PG. It requires a divalent metal cation cofactor.

## References
PMID 3027100, PMID 3755721, PMID 3015943, PMID 1721057, PMID 16682971, PMID 16141072